Reactions with no subsystem in an organism or community that the file does not name (part 11 of 12)
Subsystem of pairedModel_B2R09_Kbase.sbml_AS40_Kbase (ashi198/FBA_analysis), a genome-scale metabolic model of an organism or community that the file does not name. It holds 1881 reactions.

- CTP + 1 2 dioctadecanoyl sn glycerol 3 phosphate → PPi + H plus + CDP 1 2 dioctadecanoylglycerol in the cytosol_0. CDP diacylglycerol synthetase n C18 0, no gene assigned. PROTEIN_ASSOCIATION:AS40.fsa_assembly.RAST.CDS.706
- Glycerol 3 phosphate + CDP 1 2 dioctadecanoylglycerol → CMP + Phosphatidylglycerophosphate dioctadecanoyl in the cytosol_0. Phosphatidylglycerol synthase n C18 0, no gene assigned. PROTEIN_ASSOCIATION:Unknown
- H2O + Phosphatidylglycerophosphate dioctadecanoyl → H plus + Phosphate + Phosphatidylglycerol dioctadecanoyl in the cytosol_0. phosphatidylglycerol phosphate phosphatase periplasm n C18 0, no gene assigned. PROTEIN_ASSOCIATION:Unknown
- 2 Phosphatidylglycerol dioctadecanoyl → Glycerol + Stearoylcardiolipin B subtilis in the cytosol_0. stearoyl cardiolipin synthase, no gene assigned. PROTEIN_ASSOCIATION:Unknown
- CTP + 1 2 didodecanoyl sn glycerol 3 phosphate → PPi + H plus + CDP 1 2 didodecanoylglycerol in the cytosol_0. CDP diacylglycerol synthetase n C12 0, no gene assigned. PROTEIN_ASSOCIATION:AS40.fsa_assembly.RAST.CDS.706
- CTP + 1 2 dihexadec 9 enoyl sn glycerol 3 phosphate → PPi + H plus + CDP 1 2 dihexadec 9 enoylglycerol in the cytosol_0. CDP diacylglycerol synthetase n C16 1, no gene assigned. PROTEIN_ASSOCIATION:AS40.fsa_assembly.RAST.CDS.706
- CTP + 1 2 dianteisopentadecanoyl sn glycerol 3 phosphate → PPi + H plus + CDP 1 2 dianteisopentadecanoylglycerol in the cytosol_0. anteisopentadecanoyl phosphatidate cytidylyltransferase, no gene assigned. PROTEIN_ASSOCIATION:AS40.fsa_assembly.RAST.CDS.706
- CTP + 1 2 dianteisoheptadecanoyl sn glycerol 3 phosphate → PPi + H plus + CDP 1 2 dianteisoheptadecanoylglycerol in the cytosol_0. anteisoheptadecanoyl phosphatidate cytidylyltransferase, no gene assigned. PROTEIN_ASSOCIATION:AS40.fsa_assembly.RAST.CDS.706
- CTP + 1 2 dioctadec 11 enoyl sn glycerol 3 phosphate → PPi + H plus + CDP 1 2 dioctadec 11 enoylglycerol in the cytosol_0. CDP diacylglycerol synthetase n C18 1, no gene assigned. PROTEIN_ASSOCIATION:AS40.fsa_assembly.RAST.CDS.706
- CTP + 1 2 dihexadecanoyl sn glycerol 3 phosphate → PPi + H plus + CDP 1 2 dihexadecanoylglycerol in the cytosol_0. CDP diacylglycerol synthetase n C16 0, no gene assigned. PROTEIN_ASSOCIATION:AS40.fsa_assembly.RAST.CDS.706
- CTP + 1 2 diisopentadecanoyl sn glycerol 3 phosphate → PPi + H plus + CDP 1 2 diisopentadecanoylglycerol in the cytosol_0. isopentadecanoyl phosphatidate cytidylyltransferase, no gene assigned. PROTEIN_ASSOCIATION:AS40.fsa_assembly.RAST.CDS.706
- ATP + CDP ⇌ ADP + CTP in the cytosol_0. ATP CDP phosphotransferase, no gene assigned. PROTEIN_ASSOCIATION:AS40.fsa_assembly.RAST.CDS.692
- CTP + 1 2 diisoheptadecanoyl sn glycerol 3 phosphate → PPi + H plus + CDP 1 2 diisoheptadecanoylglycerol in the cytosol_0. isoheptadecanoyl phosphatidate cytidylyltransferase, no gene assigned. PROTEIN_ASSOCIATION:AS40.fsa_assembly.RAST.CDS.706
- CTP + 1 2 ditetradecanoyl sn glycerol 3 phosphate → PPi + H plus + CDP 1 2 ditetradecanoylglycerol in the cytosol_0. CDP diacylglycerol synthetase n C14 0, no gene assigned. PROTEIN_ASSOCIATION:AS40.fsa_assembly.RAST.CDS.706
- H2O + CTP → PPi + 2 H plus + CMP in the cytosol_0. CTP diphosphohydrolase diphosphate forming, no gene assigned. PROTEIN_ASSOCIATION:AS40.fsa_assembly.RAST.CDS.62
- H2O + L Glutamine → L Glutamate + NH3 in the cytosol_0. L Glutamine amidohydrolase, no gene assigned. PROTEIN_ASSOCIATION:(AS40.fsa_assembly.RAST.CDS.3205 or AS40.fsa_assembly.RAST.CDS.2266 or AS40.fsa_assembly.RAST.CDS.1901)
- 2 ATP + H2O + H2CO3 + L Glutamine → 2 H plus + 2 ADP + Phosphate + L Glutamate + Carbamoylphosphate in the cytosol_0. hydrogen carbonate L glutamine amido ligase ADP forming carbamate phosphorylating, no gene assigned. PROTEIN_ASSOCIATION:(AS40.fsa_assembly.RAST.CDS.2266 and AS40.fsa_assembly.RAST.CDS.1901)
- ADC → ABEE + H plus + Pyruvate in the cytosol_0. 4 amino 4 deoxychorismate pyruvate lyase, no gene assigned. PROTEIN_ASSOCIATION:AS40.fsa_assembly.RAST.CDS.3397
- ABEE + 2 Amino 4 hydroxy 6 hydroxymethyl 7 8 dihydropteridinediphosphate → PPi + H plus + Dihydropteroate in the cytosol_0. 2 amino 4 hydroxy 6 hydroxymethyl 7 8 dihydropteridine diphosphate 4 aminobenzoate 2 amino 4 hydroxydihydropteridine 6 methenyltransferase, no gene assigned. PROTEIN_ASSOCIATION:(AS40.fsa_assembly.RAST.CDS.175 or AS40.fsa_assembly.RAST.CDS.854)
- ABEE + 6 hydroxymethyl dihydropterin ⇌ Dihydropteroate + H2O in the cytosol_0. 2 amino 4 hydroxy 6 hydroxymethyl 7 8 dihydropteridine 4 aminobenzoate 2 amino 4 hydroxydihydropteridine 6 methenyltransferase, no gene assigned. PROTEIN_ASSOCIATION:(AS40.fsa_assembly.RAST.CDS.175 or AS40.fsa_assembly.RAST.CDS.854)
- O2 + p hydroxyphenylpyruvate → CO2 + Homogentisate in the cytosol_0. 4 Hydroxyphenylpyruvate oxygen oxidoreductase hydroxylating decarboxylating, no gene assigned. PROTEIN_ASSOCIATION:AS40.fsa_assembly.RAST.CDS.1357
- O2 + Homogentisate → H plus + 4 Maleylacetoacetate in the cytosol_0. Homogentisate oxygen 1 2 oxidoreductase decyclizing, no gene assigned. PROTEIN_ASSOCIATION:AS40.fsa_assembly.RAST.CDS.1359
- H2O + D Glucosamine phosphate → D fructose 6 phosphate + NH3 in the cytosol_0. D glucosamine 6 phosphate aminohydrolase ketol isomerizing, no gene assigned. PROTEIN_ASSOCIATION:AS40.fsa_assembly.RAST.CDS.2643
- D Glucosamine1 phosphate ⇌ D Glucosamine phosphate in the cytosol_0. D Glucosamine 1 phosphate 1 6 phosphomutase, no gene assigned. PROTEIN_ASSOCIATION:AS40.fsa_assembly.RAST.CDS.2519
- H2O + gly asn L ⇌ Glycine + L Asparagine in the cytosol_0. methionyl aminopeptidase, no gene assigned. PROTEIN_ASSOCIATION:AS40.fsa_assembly.RAST.CDS.2322
- H2O + L Asparagine → L Aspartate + NH3 in the cytosol_0. L Asparagine amidohydrolase, no gene assigned. PROTEIN_ASSOCIATION:AS40.fsa_assembly.RAST.CDS.926
- ATP + L Cysteine + 4 phosphopantothenate → PPi + 2 H plus + AMP + R 4 Phosphopantothenoyl L cysteine in the cytosol_0. 4 Phosphopantothenate L cysteine ligase, no gene assigned. PROTEIN_ASSOCIATION:AS40.fsa_assembly.RAST.CDS.3759
- L Cysteine + 2 S Adenosyl L methionine + Dethiobiotin → L Alanine + 2 L Methionine + 2 5 Deoxyadenosine + BIOT in the cytosol_0. biotin synthase, no gene assigned. PROTEIN_ASSOCIATION:AS40.fsa_assembly.RAST.CDS.1106
- ATP + BIOT → PPi + Biotinyl 5 AMP in the cytosol_0. biotin CoA ligase AMP forming, no gene assigned. PROTEIN_ASSOCIATION:AS40.fsa_assembly.RAST.CDS.702
- 5 10 Methylenetetrahydrofolate + dUMP → dTMP + Dihydrofolate in the cytosol_0. 5 10 Methylenetetrahydrofolate dUMP C methyltransferase, no gene assigned. PROTEIN_ASSOCIATION:AS40.fsa_assembly.RAST.CDS.835
- Chorismate → Prephenate in the cytosol_0. Chorismate pyruvatemutase, no gene assigned. PROTEIN_ASSOCIATION:(AS40.fsa_assembly.RAST.CDS.224 or AS40.fsa_assembly.RAST.CDS.227)
- NAD + Prephenate → NADH + CO2 + p hydroxyphenylpyruvate in the cytosol_0. Prephenate NAD plus oxidoreductasedecarboxylating, no gene assigned. PROTEIN_ASSOCIATION:(AS40.fsa_assembly.RAST.CDS.225 or AS40.fsa_assembly.RAST.CDS.216)
- NADP + Prephenate → CO2 + NADPH + p hydroxyphenylpyruvate in the cytosol_0. Prephenate NADP plus oxidoreductasedecarboxylating, no gene assigned. PROTEIN_ASSOCIATION:AS40.fsa_assembly.RAST.CDS.225
- NH3 + Chorismate → H plus + H2O + Pyruvate + Anthranilate in the cytosol_0. chorismate pyruvate lyase amino accepting anthranilate forming, no gene assigned. PROTEIN_ASSOCIATION:(AS40.fsa_assembly.RAST.CDS.661 and AS40.fsa_assembly.RAST.CDS.660)
- PRPP + Anthranilate → PPi + H plus + N 5 phosphoribosyl anthranilate in the cytosol_0. N 5 Phospho D ribosylanthranilate pyrophosphate phosphoribosyl transferase, no gene assigned. PROTEIN_ASSOCIATION:AS40.fsa_assembly.RAST.CDS.662
- Chorismate ⇌ Isochorismate in the cytosol_0. chorismate hydroxymutase, no gene assigned. PROTEIN_ASSOCIATION:(AS40.fsa_assembly.RAST.CDS.2557 or AS40.fsa_assembly.RAST.CDS.2557)
- Chorismate → Pyruvate + 4 Hydroxybenzoate in the cytosol_0. chorismate pyruvate lyase 4 hydroxybenzoate forming, no gene assigned. PROTEIN_ASSOCIATION:Unknown
- ATP + 1 2 Diacyl sn glycerol dioctadec 11 enoyl ⇌ ADP + 1 2 dioctadec 11 enoyl sn glycerol 3 phosphate in the cytosol_0. diacylglycerol kinase n C18 1, no gene assigned. PROTEIN_ASSOCIATION:AS40.fsa_assembly.RAST.CDS.3277
- 4a Hydroxytetrahydrobiopterin ⇌ H2O + Dihydrobiopterin in the cytosol_0. 4a hydroxytetrahydrobiopterin hydro lyase, no gene assigned. PROTEIN_ASSOCIATION:AS40.fsa_assembly.RAST.CDS.3207
- NADP + Tetrahydrobiopterin → H plus + NADPH + Dihydrobiopterin in the cytosol_0. 5 6 7 8 tetrahydrobiopterin NADP plus oxidoreductase, no gene assigned. PROTEIN_ASSOCIATION:(AS40.fsa_assembly.RAST.CDS.3153 or AS40.fsa_assembly.RAST.CDS.3171 or AS40.fsa_assembly.RAST.CDS.3290)
- O2 + L Phenylalanine + Tetrahydrobiopterin → L Tyrosine + 4a Hydroxytetrahydrobiopterin in the cytosol_0. L phenylalanine tetrahydrobiopterin oxygen oxidoreductase4 hydroxylating, no gene assigned. PROTEIN_ASSOCIATION:AS40.fsa_assembly.RAST.CDS.793
- H2O + Nicotinamide ribonucleotide ⇌ NH3 + Nicotinate ribonucleotide in the cytosol_0. Nicotinamide D ribonucleotide amidohydrolase, no gene assigned. PROTEIN_ASSOCIATION:AS40.fsa_assembly.RAST.CDS.2109
- ATP + Nicotinate ribonucleotide ⇌ PPi + Deamido NAD in the cytosol_0. ATP nicotinamide nucleotide adenylyltransferase, no gene assigned. PROTEIN_ASSOCIATION:AS40.fsa_assembly.RAST.CDS.1037
- ATP + NH3 + Deamido NAD → PPi + 2 H plus + AMP + NAD in the cytosol_0. deamido NAD plus ammonia ligase AMP forming, no gene assigned. PROTEIN_ASSOCIATION:AS40.fsa_assembly.RAST.CDS.1748
- PPi + Nicotinate ribonucleotide ⇌ PRPP + Niacin in the cytosol_0. Nicotinate D ribonucleotide diphosphate phosphoribosyltransferase, no gene assigned. PROTEIN_ASSOCIATION:AS40.fsa_assembly.RAST.CDS.3703
- PRPP + ATP → PPi + H plus + Phosphoribosyl ATP in the cytosol_0. 1 5 phospho D ribosyl ATP diphosphate phospho alpha D ribosyl transferase, no gene assigned. PROTEIN_ASSOCIATION:AS40.fsa_assembly.RAST.CDS.3047
- H2O + Phosphoribosyl ATP → PPi + 2 H plus + Phosphoribosyl AMP in the cytosol_0. Phosphoribosyl ATP pyrophosphohydrolase, no gene assigned. PROTEIN_ASSOCIATION:AS40.fsa_assembly.RAST.CDS.3054
- H2O + Phosphoribosyl AMP ⇌ phosphoribosylformiminoaicar phosphate in the cytosol_0. 1 5 phospho D ribosyl AMP 1 6 hydrolase, no gene assigned. PROTEIN_ASSOCIATION:AS40.fsa_assembly.RAST.CDS.3054
- PRPP + Orotate → PPi + H plus + Orotidylic acid in the cytosol_0. Orotidine 5 phosphate diphosphate phospho alpha D ribosyl transferase, no gene assigned. PROTEIN_ASSOCIATION:AS40.fsa_assembly.RAST.CDS.700
- PRPP + ATP + H2O + Niacin → PPi + H plus + ADP + Phosphate + Nicotinate ribonucleotide in the cytosol_0. nicotinic acid mononucleotide pyrophosphorylase, no gene assigned. PROTEIN_ASSOCIATION:AS40.fsa_assembly.RAST.CDS.3703
- Nicotinate ribonucleotide + Dimethylbenzimidazole → H plus + Niacin + alpha Ribazole 5 phosphate in the cytosol_0. Nicotinate nucleotide dimethylbenzimidazole phospho D ribosyltransferase, no gene assigned. PROTEIN_ASSOCIATION:Unknown
- H2O + alpha Ribazole 5 phosphate → Phosphate + alpha Ribazole in the cytosol_0. R04594, no gene assigned. PROTEIN_ASSOCIATION:Unknown
- Adenosylcobinamide GDP + alpha Ribazole → H plus + GMP + Calomide in the cytosol_0. R05223, no gene assigned. PROTEIN_ASSOCIATION:Unknown
- H2O + GMP → Phosphate + Guanosine in the cytosol_0. Guanosine 5 monophosphate phosphohydrolase, no gene assigned. PROTEIN_ASSOCIATION:((AS40.fsa_assembly.RAST.CDS.3765 or AS40.fsa_assembly.RAST.CDS.3764) or AS40.fsa_assembly.RAST.CDS.1770 or AS40.fsa_assembly.RAST.CDS.3230)
- ATP + Guanosine → H plus + ADP + GMP in the cytosol_0. ATP guanosine 5 phosphotransferase, no gene assigned. PROTEIN_ASSOCIATION:Unknown
- L Threonine → NH3 + 2 Oxobutyrate in the cytosol_0. L threonine ammonia lyase 2 oxobutanoate forming, no gene assigned. PROTEIN_ASSOCIATION:AS40.fsa_assembly.RAST.CDS.2166
- NADH + CO2 + 2 Oxobutyrate ⇌ NAD + D erythro 3 Methylmalate in the cytosol_0. 2R 3S 3 methylmalate NAD plus oxidoreductase, no gene assigned. PROTEIN_ASSOCIATION:(AS40.fsa_assembly.RAST.CDS.3067 or AS40.fsa_assembly.RAST.CDS.2192)
- H2O + dGTP → PPi + 2 H plus + dGMP in the cytosol_0. 2 Deoxyguanosine 5 triphosphate diphosphohydrolase, no gene assigned. PROTEIN_ASSOCIATION:AS40.fsa_assembly.RAST.CDS.62
- H2O + dGMP → Phosphate + Deoxyguanosine in the cytosol_0. 2 Deoxyguanosine 5 monophosphate phosphohydrolase, no gene assigned. PROTEIN_ASSOCIATION:((AS40.fsa_assembly.RAST.CDS.3764 or AS40.fsa_assembly.RAST.CDS.3765) or AS40.fsa_assembly.RAST.CDS.1770 or AS40.fsa_assembly.RAST.CDS.3230)
- ATP + Deoxyguanosine → H plus + ADP + dGMP in the cytosol_0. ATP deoxyguanosine 5 phosphotransferase, no gene assigned. PROTEIN_ASSOCIATION:((AS40.fsa_assembly.RAST.CDS.825 or AS40.fsa_assembly.RAST.CDS.854) and (AS40.fsa_assembly.RAST.CDS.825 or AS40.fsa_assembly.RAST.CDS.854))
- APS + trdrd → H plus + AMP + Sulfite + trdox in the cytosol_0. AMP sulfite thioredoxin disulfide oxidoreductaseadenosine 5 phosphosulfate forming, no gene assigned. PROTEIN_ASSOCIATION:AS40.fsa_assembly.RAST.CDS.246
- H2O + trdox + Peptide L methionine ⇌ trdrd + Peptide L methionine R S oxide in the cytosol_0. peptide methionine thioredoxin disulfide S oxidoreductase, no gene assigned. PROTEIN_ASSOCIATION:(AS40.fsa_assembly.RAST.CDS.877 or AS40.fsa_assembly.RAST.CDS.2785)
- ADP + trdrd → H2O + dADP + trdox in the cytosol_0. 2 Deoxyadenosine 5 diphosphate oxidized thioredoxin 2 oxidoreductase, no gene assigned. PROTEIN_ASSOCIATION:(AS40.fsa_assembly.RAST.CDS.1466 or AS40.fsa_assembly.RAST.CDS.1467)
- trdrd + 3 phosphoadenylylsulfate → H plus + Sulfite + trdox + Adenosine 3 5 bisphosphate in the cytosol_0. adenosine 3 5 bisphosphate sulfite oxidized thioredoxin oxidoreductase 3 phosphoadenosine 5 phosphosulfate forming, no gene assigned. PROTEIN_ASSOCIATION:(AS40.fsa_assembly.RAST.CDS.246 or (AS40.fsa_assembly.RAST.CDS.3700 or AS40.fsa_assembly.RAST.CDS.3264 or AS40.fsa_assembly.RAST.CDS.1663))
- H2O + Adenosine 3 5 bisphosphate → AMP + Phosphate in the cytosol_0. Adenosine 3 5 bisphosphate 3 phosphohydrolase, no gene assigned. PROTEIN_ASSOCIATION:Unknown
- GDP + trdrd → H2O + trdox + dGDP in the cytosol_0. 2 Deoxyguanosine 5 diphosphate oxidized thioredoxin 2 oxidoreductase, no gene assigned. PROTEIN_ASSOCIATION:(AS40.fsa_assembly.RAST.CDS.1466 or AS40.fsa_assembly.RAST.CDS.1467 or (AS40.fsa_assembly.RAST.CDS.3700 or AS40.fsa_assembly.RAST.CDS.1663 or AS40.fsa_assembly.RAST.CDS.3264))
- H2O2 + trdrd → 2 H2O + trdox in the cytosol_0. hydrogen peroxide reductase thioredoxin, no gene assigned. PROTEIN_ASSOCIATION:AS40.fsa_assembly.RAST.CDS.2977
- UDP + trdrd → H2O + trdox + dUDP in the cytosol_0. 2 Deoxyuridine 5 diphosphate oxidized thioredoxin 2 oxidoreductase, no gene assigned. PROTEIN_ASSOCIATION:(AS40.fsa_assembly.RAST.CDS.1466 or AS40.fsa_assembly.RAST.CDS.1467)
- ATP + dUDP ⇌ ADP + dUTP in the cytosol_0. ATP dUDP phosphotransferase, no gene assigned. PROTEIN_ASSOCIATION:AS40.fsa_assembly.RAST.CDS.692
- H2O + dUTP → PPi + 2 H plus + dUMP in the cytosol_0. dUTP nucleotidohydrolase, no gene assigned. PROTEIN_ASSOCIATION:AS40.fsa_assembly.RAST.CDS.1287
- NADP + trdrd → H plus + NADPH + trdox in the cytosol_0. NADPH oxidized thioredoxin oxidoreductase, no gene assigned. PROTEIN_ASSOCIATION:(AS40.fsa_assembly.RAST.CDS.3664 or AS40.fsa_assembly.RAST.CDS.92 or AS40.fsa_assembly.RAST.CDS.240)
- UDP 3 O beta hydroxymyristoyl D glucosamine + HMA → ACP + UDP 2 3 bis3 hydroxytetradecanoylglucosamine in the cytosol_0. 3R 3 hydroxymyristoyl acyl carrier protein UDP 3 O 3R 3 hydroxymyristoyl alpha D glucosamine N acetyltransferase, no gene assigned. PROTEIN_ASSOCIATION:(AS40.fsa_assembly.RAST.CDS.3032 or AS40.fsa_assembly.RAST.CDS.3028 or AS40.fsa_assembly.RAST.CDS.355)
- UDP 2 3 bis3 hydroxytetradecanoylglucosamine + Lipid X ⇌ UDP + Lipid A disaccharide in the cytosol_0. UDP 2 3 bis3 hydroxytetradecanoylglucosamine 2 3 bis 3 hydroxytetradecanoyl alpha D glucosaminyl 1 phosphate 2 3 bis3 hydroxytetradecanoyl glucosaminyltransferase, no gene assigned. PROTEIN_ASSOCIATION:AS40.fsa_assembly.RAST.CDS.1768
- ATP + Lipid A disaccharide → H plus + ADP + Lipid IVA in the cytosol_0. ATP 2 3 2 3 tetrakis3 hydroxytetradecanoyl D glucosaminyl beta D 1 6 glucosaminyl alpha phosphate 4 O phosphotransferase, no gene assigned. PROTEIN_ASSOCIATION:AS40.fsa_assembly.RAST.CDS.723
- H2O + UDP 2 3 bis3 hydroxytetradecanoylglucosamine → 2 H plus + UMP + Lipid X in the cytosol_0. UDP 2 3 bis3R 3 hydroxymyristoyl alpha D glucosamine 2 3 bis3R 3 hydroxymyristoyl beta D glucosaminyl 1 phosphate phosphohydrolase, no gene assigned. PROTEIN_ASSOCIATION:AS40.fsa_assembly.RAST.CDS.1092
- O Acetyl L serine + H2S → L Cysteine + Acetate in the cytosol_0. O3 acetyl L serine hydrogen sulfide 2 amino 2 carboxyethyltransferase, no gene assigned. PROTEIN_ASSOCIATION:AS40.fsa_assembly.RAST.CDS.238
- Dodecanoyl ACP + kdo2 lipid iva → ACP + Lauroyl KDO2 lipid IVA in the cytosol_0. R05146, no gene assigned. PROTEIN_ASSOCIATION:AS40.fsa_assembly.RAST.CDS.2521
- LL 2 6 Diaminopimelate ⇌ meso 2 6 Diaminopimelate in the cytosol_0. LL 2 6 Diaminoheptanedioate 2 epimerase, no gene assigned. PROTEIN_ASSOCIATION:AS40.fsa_assembly.RAST.CDS.8
- Dihydrolipoamide + Isovaleryl CoA ⇌ CoA + S 3 Methylbutanoyl dihydrolipoamide E in the cytosol_0. 3 methylbutanoyl CoA enzyme N6 dihydrolipoyllysine S 3 methylbutanoyltransferase, no gene assigned. PROTEIN_ASSOCIATION:AS40.fsa_assembly.RAST.CDS.2104
- Dihydrolipoamide + 2 Methylbutyryl CoA ⇌ CoA + S 2 Methylbutanoyl dihydrolipoamide E in the cytosol_0. S 2 methylbutanoyl CoA enzyme N6 dihydrolipoyllysine S 2 methylbutanoyltransferase, no gene assigned. PROTEIN_ASSOCIATION:AS40.fsa_assembly.RAST.CDS.2104
- Dihydrolipoamide + Isobutyryl CoA ⇌ S 2 Methylpropionyl dihydrolipoamide + CoA in the cytosol_0. 2 methylpropanoyl CoA enzyme N6 dihydrolipoyllysine S 2 methylpropanoyltransferase, no gene assigned. PROTEIN_ASSOCIATION:AS40.fsa_assembly.RAST.CDS.2104
- CoA + S Acetyldihydrolipoamide → Acetyl CoA + Dihydrolipoamide in the cytosol_0. acetyl CoA enzyme N6 dihydrolipoyllysine S acetyltransferase, no gene assigned. PROTEIN_ASSOCIATION:AS40.fsa_assembly.RAST.CDS.1753
- H2O + 6 phospho D glucono 1 5 lactone → H plus + 6 Phospho D gluconate in the cytosol_0. 6 Phospho D glucono 1 5 lactone lactonohydrolase, no gene assigned. PROTEIN_ASSOCIATION:AS40.fsa_assembly.RAST.CDS.1660
- NADP + 6 Phospho D gluconate → CO2 + NADPH + D Ribulose5 phosphate in the cytosol_0. 6 phospho D gluconate NADP plus 2 oxidoreductase decarboxylating, no gene assigned. PROTEIN_ASSOCIATION:(AS40.fsa_assembly.RAST.CDS.3298 or AS40.fsa_assembly.RAST.CDS.3298)
- NAD + 6 Phospho D gluconate → NADH + CO2 + D Ribulose5 phosphate in the cytosol_0. RXN 3341c, no gene assigned. PROTEIN_ASSOCIATION:AS40.fsa_assembly.RAST.CDS.3298
- NADP + L Malate → CO2 + NADPH + Pyruvate in the cytosol_0. S Malate NADP plus oxidoreductaseoxaloacetate decarboxylating, no gene assigned. PROTEIN_ASSOCIATION:AS40.fsa_assembly.RAST.CDS.1554
- ATP + Sedoheptulose7 phosphate → H plus + ADP + Sedoheptulose 1 7 bisphosphate in the cytosol_0. ATP Sedoheptulose 7 phosphate 1 phosphotransferase, no gene assigned. PROTEIN_ASSOCIATION:AS40.fsa_assembly.RAST.CDS.2904
- CoA + ATP + fa6 → PPi + AMP + fa6coa in the cytosol_0. FACOAL160ISO, no gene assigned. PROTEIN_ASSOCIATION:AS40.fsa_assembly.RAST.CDS.2220
- GDP mannose → H2O + GDP 4 dehydro D rhamnose in the cytosol_0. GDP mannose 4 6 hydro lyase GDP 4 dehydro 6 deoxy D mannose forming, no gene assigned. PROTEIN_ASSOCIATION:AS40.fsa_assembly.RAST.CDS.475
- ATP + 2 Deoxy 5 hydroxymethylcytidine 5 diphosphate → ADP + 2 Deoxy 5 hydroxymethylcytidine 5 triphosphate in the cytosol_0. ATP 2 deoxy 5 hydroxymethylcytidine 5 diphosphate phosphotransferase, no gene assigned. PROTEIN_ASSOCIATION:AS40.fsa_assembly.RAST.CDS.692
- NADP + H2O + 4 Oxobutanoate → 2 H plus + NADPH + Succinate in the cytosol_0. Succinate semialdehyde NADP plus oxidoreductase, no gene assigned. PROTEIN_ASSOCIATION:AS40.fsa_assembly.RAST.CDS.3477
- R 3 Hydroxyoctanoyl acyl carrier protein ⇌ H2O + 2E Octenoyl acp in the cytosol_0. 3R 3 Hydroxybutanoyl acyl carrier protein hydro lyase, no gene assigned. PROTEIN_ASSOCIATION:AS40.fsa_assembly.RAST.CDS.3029
- H2O + LACT ⇌ D Glucose + Galactose in the cytosol_0. Lactose galactohydrolase, no gene assigned. PROTEIN_ASSOCIATION:(AS40.fsa_assembly.RAST.CDS.3441 or AS40.fsa_assembly.RAST.CDS.629 or AS40.fsa_assembly.RAST.CDS.3616 or AS40.fsa_assembly.RAST.CDS.3362 or AS40.fsa_assembly.RAST.CDS.3644 or AS40.fsa_assembly.RAST.CDS.3600 or AS40.fsa_assembly.RAST.CDS.3585 or AS40.fsa_assembly.RAST.CDS.3582 or AS40.fsa_assembly.RAST.CDS.3602 or AS40.fsa_assembly.RAST.CDS.3448 or AS40.fsa_assembly.RAST.CDS.2005 or AS40.fsa_assembly.RAST.CDS.3361 or AS40.fsa_assembly.RAST.CDS.3581 or AS40.fsa_assembly.RAST.CDS.3614)
- H2O + Maltopentaose ⇌ D Glucose + Maltotetraose in the cytosol_0. Maltodextrin glucosidase maltopentaose, no gene assigned. PROTEIN_ASSOCIATION:AS40.fsa_assembly.RAST.CDS.632
- Phosphate + TRHL ⇌ D Glucose + beta D Glucose 1 phosphate in the cytosol_0. alpha alpha Trehalose orthophosphate beta D glucosyltransferase, no gene assigned. PROTEIN_ASSOCIATION:AS40.fsa_assembly.RAST.CDS.1312
- Maltose + Phosphate ⇌ D Glucose + beta D Glucose 1 phosphate in the cytosol_0. Maltose phosphate 1 beta D glucosyltransferase, no gene assigned. PROTEIN_ASSOCIATION:AS40.fsa_assembly.RAST.CDS.1312
- H2O + Amylotriose ⇌ Maltose + D Glucose in the cytosol_0. Maltodextrin glucosidase maltotriose, no gene assigned. PROTEIN_ASSOCIATION:AS40.fsa_assembly.RAST.CDS.632
- H2O + Maltohexaose ⇌ D Glucose + Maltopentaose in the cytosol_0. Maltodextrin glucosidase maltohexaose, no gene assigned. PROTEIN_ASSOCIATION:AS40.fsa_assembly.RAST.CDS.632
- D Glucose ⇌ D Fructose in the cytosol_0. D glucose aldose ketose isomerase, no gene assigned. PROTEIN_ASSOCIATION:AS40.fsa_assembly.RAST.CDS.650
- ATP + D Fructose → H plus + ADP + D fructose 6 phosphate in the cytosol_0. ATP D fructose 6 phosphotransferase, no gene assigned. PROTEIN_ASSOCIATION:AS40.fsa_assembly.RAST.CDS.2243
- D Glucose ⇌ beta D Glucose in the cytosol_0. D glucose 1 epimerase, no gene assigned. PROTEIN_ASSOCIATION:AS40.fsa_assembly.RAST.CDS.3658
- H2O + Maltose → 2 D Glucose in the cytosol_0. maltose glucohydrolase, no gene assigned. PROTEIN_ASSOCIATION:(AS40.fsa_assembly.RAST.CDS.2337 or AS40.fsa_assembly.RAST.CDS.632)
- beta D Glucose 1 phosphate ⇌ beta D Glucose 6 phosphate in the cytosol_0. beta D Glucose 1 phosphate 1 6 phosphomutase, no gene assigned. PROTEIN_ASSOCIATION:AS40.fsa_assembly.RAST.CDS.1311
- ATP + Galactose → H plus + ADP + D Galactose 1 phosphate in the cytosol_0. ATP D galactose 1 phosphotransferase, no gene assigned. PROTEIN_ASSOCIATION:AS40.fsa_assembly.RAST.CDS.18
- UTP + D Galactose 1 phosphate → PPi + UDP galactose in the cytosol_0. UTP alpha D galactose 1 phosphate uridylyltransferase, no gene assigned. PROTEIN_ASSOCIATION:AS40.fsa_assembly.RAST.CDS.19
- UDP glucose ⇌ UDP galactose in the cytosol_0. UDP glucose 4 epimerase, no gene assigned. PROTEIN_ASSOCIATION:(AS40.fsa_assembly.RAST.CDS.1673 or AS40.fsa_assembly.RAST.CDS.3010)
- UDP glucose + D Galactose 1 phosphate ⇌ Glucose 1 phosphate + UDP galactose in the cytosol_0. UDP glucose alpha D galactose 1 phosphate uridylyltransferase, no gene assigned. PROTEIN_ASSOCIATION:AS40.fsa_assembly.RAST.CDS.19
- ATP + Glucose 1 phosphate → PPi + ADPglucose in the cytosol_0. ATP alpha D glucose 1 phosphate adenylyltransferase, no gene assigned. PROTEIN_ASSOCIATION:AS40.fsa_assembly.RAST.CDS.1190
- Glucose 1 phosphate ⇌ D glucose 6 phosphate in the cytosol_0. alpha D Glucose 1 phosphate 1 6 phosphomutase, no gene assigned. PROTEIN_ASSOCIATION:AS40.fsa_assembly.RAST.CDS.2251
- PPi + H2O → H plus + 2 Phosphate in the cytosol_0. diphosphate phosphohydrolase, no gene assigned. PROTEIN_ASSOCIATION:AS40.fsa_assembly.RAST.CDS.828
- ATP + 1 2 Diacyl sn glycerol ditetradec 7 enoyl → ADP + 1 2 ditetradec 7 enoyl sn glycerol 3 phosphate in the cytosol_0. diacylglycerol kinase n C14 1, no gene assigned. PROTEIN_ASSOCIATION:AS40.fsa_assembly.RAST.CDS.3277
- H2O + XTP → PPi + 2 H plus + XMP in the cytosol_0. XTP pyrophosphohydrolase, no gene assigned. PROTEIN_ASSOCIATION:AS40.fsa_assembly.RAST.CDS.39
- H2O + XMP → Phosphate + Xanthosine in the cytosol_0. Xanthosine 5 phosphate phosphohydrolase, no gene assigned. PROTEIN_ASSOCIATION:((AS40.fsa_assembly.RAST.CDS.3764 or AS40.fsa_assembly.RAST.CDS.3765) or AS40.fsa_assembly.RAST.CDS.1770 or AS40.fsa_assembly.RAST.CDS.3230)
- ATP + 1 2 Dianteisoheptadecanoyl sn glycerol ⇌ ADP + 1 2 dianteisoheptadecanoyl sn glycerol 3 phosphate in the cytosol_0. anteisoheptadecanoyl Diacylglycerol kinase, no gene assigned. PROTEIN_ASSOCIATION:AS40.fsa_assembly.RAST.CDS.3277
- H2O + O2 + Pyridoxamine phosphate → NH3 + H2O2 + Pyridoxal phosphate in the cytosol_0. Pyridoxamine 5 phosphate oxygen oxidoreductase deaminating, no gene assigned. PROTEIN_ASSOCIATION:AS40.fsa_assembly.RAST.CDS.3732
- 5 methyl 3 hydroxy hexanoyl ACP ⇌ H2O + 5 methyl trans hex 2 enoyl ACP in the cytosol_0. 5 methyl 3 hydroxy hexanoyl ACP hydro lyase, no gene assigned. PROTEIN_ASSOCIATION:AS40.fsa_assembly.RAST.CDS.3029
- H2O + Glycerophosphoglycerol → H plus + Glycerol 3 phosphate + Glycerol in the cytosol_0. Glycerophosphodiester phosphodiesterase, no gene assigned. PROTEIN_ASSOCIATION:(AS40.fsa_assembly.RAST.CDS.2580 or AS40.fsa_assembly.RAST.CDS.2581 or AS40.fsa_assembly.RAST.CDS.24 or AS40.fsa_assembly.RAST.CDS.554 or AS40.fsa_assembly.RAST.CDS.48)
- ATP + Shikimate → H plus + ADP + 3 phosphoshikimate in the cytosol_0. ATP shikimate 3 phosphotransferase, no gene assigned. PROTEIN_ASSOCIATION:AS40.fsa_assembly.RAST.CDS.2361
- H2O + Guanosine 3 5 bisdiphosphate → PPi + GDP in the cytosol_0. guanosine 3 5 bisdiphosphate 3 diphosphohydrolase, no gene assigned. PROTEIN_ASSOCIATION:AS40.fsa_assembly.RAST.CDS.40
- 7 methyl 3 hydroxy octanoyl ACP ⇌ 7 methyl trans oct 2 enoyl ACP + H2O in the cytosol_0. 7 methyl 3 hydroxy octanoyl ACP hydro lyase, no gene assigned. PROTEIN_ASSOCIATION:AS40.fsa_assembly.RAST.CDS.3029
- Menaquinone 8 + S Dihydroorotate → Menaquinol 8 + Orotate in the cytosol_0. dihydroorotic acid menaquinone 8, no gene assigned. PROTEIN_ASSOCIATION:AS40.fsa_assembly.RAST.CDS.2403
- 5 Dehydro 4 deoxy D glucuronate ⇌ 2 5 Diketo 3 deoxy D gluconate in the cytosol_0. 5 Dehydro 4 deoxy D glucuronate ketol isomerase, no gene assigned. PROTEIN_ASSOCIATION:AS40.fsa_assembly.RAST.CDS.424
- H2O + L histidinol phosphate → Phosphate + L Histidinol in the cytosol_0. L Histidinol phosphate phosphohydrolase, no gene assigned. PROTEIN_ASSOCIATION:AS40.fsa_assembly.RAST.CDS.3050
- ATP + H2O + Selenomethionine → PPi + H plus + Phosphate + Se Adenosylselenomethionine in the cytosol_0. ATP L selenomethione S adenosyltransferase, no gene assigned. PROTEIN_ASSOCIATION:AS40.fsa_assembly.RAST.CDS.2161
- R 3 Hydroxybutanoyl acyl carrier protein ⇌ H2O + But 2 enoyl acyl carrier protein in the cytosol_0. 3R 3 Hydroxybutanoyl acyl carrier protein hydro lyase, no gene assigned. PROTEIN_ASSOCIATION:AS40.fsa_assembly.RAST.CDS.3029
- H2O + gly pro L → Glycine + L Proline in the cytosol_0. methionyl aminopeptidase, no gene assigned. PROTEIN_ASSOCIATION:AS40.fsa_assembly.RAST.CDS.2322
- CoA + ATP + fa4 → PPi + AMP + fa4coa in the cytosol_0. FACOAL150anteiso, no gene assigned. PROTEIN_ASSOCIATION:AS40.fsa_assembly.RAST.CDS.2220
- 3 H2O + GTP → PPi + 3 H plus + Formate + 2 5 Diamino 6 5 phosphoribosylamino 4 pyrimidineone in the cytosol_0. GTP 7 8 8 9 dihydrolase diphosphate forming, no gene assigned. PROTEIN_ASSOCIATION:AS40.fsa_assembly.RAST.CDS.3281
- H2S + O Succinyl L homoserine → Succinate + Homocysteine in the cytosol_0. O4 succinyl L homoserine hydrogen sulfide S 3 amino 3 carboxypropyltransferase, no gene assigned. PROTEIN_ASSOCIATION:(AS40.fsa_assembly.RAST.CDS.2968 or AS40.fsa_assembly.RAST.CDS.264 or AS40.fsa_assembly.RAST.CDS.262)
- ATP + 1 2 Diisopentadecanoyl sn glycerol ⇌ ADP + 1 2 diisopentadecanoyl sn glycerol 3 phosphate in the cytosol_0. isopentadecanoyl Diacylglycerol kinase, no gene assigned. PROTEIN_ASSOCIATION:AS40.fsa_assembly.RAST.CDS.3277
- H2O + Glycerophosphocholine → H plus + Glycerol 3 phosphate + Choline in the cytosol_0. sn Glycero 3 phosphocholine glycerophosphohydrolase, no gene assigned. PROTEIN_ASSOCIATION:(AS40.fsa_assembly.RAST.CDS.48 or AS40.fsa_assembly.RAST.CDS.2581 or AS40.fsa_assembly.RAST.CDS.24 or AS40.fsa_assembly.RAST.CDS.2580 or AS40.fsa_assembly.RAST.CDS.554)
- HMG CoA ⇌ H2O + 3 Methylglutaconyl CoA in the cytosol_0. S 3 Hydroxy 3 methylglutaryl CoA hydro lyase trans 3 methylglutaconyl CoA forming, no gene assigned. PROTEIN_ASSOCIATION:AS40.fsa_assembly.RAST.CDS.794
- ATP + 1 2 Diacyl sn glycerol dihexadecanoyl → ADP + 1 2 dihexadecanoyl sn glycerol 3 phosphate in the cytosol_0. diacylglycerol kinase n C16 0, no gene assigned. PROTEIN_ASSOCIATION:AS40.fsa_assembly.RAST.CDS.3277
- 5 Hydroxy 2 oxo 4 ureido 2 5 dihydro 1H imidazole 5 carboxylate → CO2 + R Allantoin in the cytosol_0. R06605, no gene assigned. PROTEIN_ASSOCIATION:Unknown
- 2 5 Aminolevulinate → H plus + 2 H2O + Porphobilinogen in the cytosol_0. 5 aminolevulinate hydro lyase adding 5 aminolevulinate and cyclizing porphobilinogen forming, no gene assigned. PROTEIN_ASSOCIATION:AS40.fsa_assembly.RAST.CDS.1631
- H2O + 4 Porphobilinogen → 4 NH3 + Hydroxymethylbilane in the cytosol_0. porphobilinogen 4 2 carboxyethyl 3 carboxymethylpyrrol 2 ylmethyltransferase hydrolysing, no gene assigned. PROTEIN_ASSOCIATION:AS40.fsa_assembly.RAST.CDS.1641
- Hydroxymethylbilane ⇌ H2O + UroporphyrinogenIII in the cytosol_0. Hydroxymethylbilane hydro lyasecyclizing, no gene assigned. PROTEIN_ASSOCIATION:(AS40.fsa_assembly.RAST.CDS.983 or AS40.fsa_assembly.RAST.CDS.1641)
- 11 methyl 3 hydroxy dodecanoyl ACP ⇌ H2O + 11 methyl trans dodec 2 enoyl ACP in the cytosol_0. 11 methyl 3 hydroxy dodecanoyl ACP hydro lyase, no gene assigned. PROTEIN_ASSOCIATION:AS40.fsa_assembly.RAST.CDS.3029
- Xylose ⇌ D Lyxulose in the cytosol_0. D xylose aldose ketose isomerase, no gene assigned. PROTEIN_ASSOCIATION:AS40.fsa_assembly.RAST.CDS.650
- ATP + D Lyxulose → H plus + ADP + D Xylulose5 phosphate in the cytosol_0. ATP D xylulose 5 phosphotransferase, no gene assigned. PROTEIN_ASSOCIATION:AS40.fsa_assembly.RAST.CDS.651
- O2 + L Inositol → H plus + H2O + Glucuronate in the cytosol_0. myo Inositol oxygen oxidoreductase, no gene assigned. PROTEIN_ASSOCIATION:AS40.fsa_assembly.RAST.CDS.428
- Glucuronate ⇌ D Fructuronate in the cytosol_0. D glucuronate aldose ketose isomerase, no gene assigned. PROTEIN_ASSOCIATION:AS40.fsa_assembly.RAST.CDS.2888
- R 3 hydroxy cis dodec 5 enoyl acyl carrier protein ⇌ H2O + trans 3 cis 5 dodecenoyl acyl carrier protein in the cytosol_0. 3 hydroxyacyl acyl carrier protein dehydratase n C12 1, no gene assigned. PROTEIN_ASSOCIATION:AS40.fsa_assembly.RAST.CDS.3029
- ATP + GDP ⇌ ADP + GTP in the cytosol_0. ATP GDP phosphotransferase, no gene assigned. PROTEIN_ASSOCIATION:AS40.fsa_assembly.RAST.CDS.692
- AMP + H2O → Adenosine + Phosphate in the cytosol_0. Adenosine 5 monophosphate phosphohydrolase, no gene assigned. PROTEIN_ASSOCIATION:((AS40.fsa_assembly.RAST.CDS.3765 or AS40.fsa_assembly.RAST.CDS.3764) or AS40.fsa_assembly.RAST.CDS.1770)
- 2 H2O + Arabinan → 3 L Arabinose in the cytosol_0. alpha N arabinofuranosidase, no gene assigned. PROTEIN_ASSOCIATION:AS40.fsa_assembly.RAST.CDS.131
- O2 + H2O2 → 2 H plus + 2 O2 in the cytosol_0. superoxide superoxide oxidoreductase, no gene assigned. PROTEIN_ASSOCIATION:(AS40.fsa_assembly.RAST.CDS.1329 or AS40.fsa_assembly.RAST.CDS.1987)
- 14 methyl 3 hydroxy hexa decanoyl ACP ⇌ H2O + 14 methyl trans hexa dec 2 enoyl ACP in the cytosol_0. 14 methyl 3 hydroxy hexa decanoyl ACP hydro lyase, no gene assigned. PROTEIN_ASSOCIATION:AS40.fsa_assembly.RAST.CDS.3029
- H2O + GTP → H plus + Formate + 7 8 Dihydroneopterin 3 triphosphate in the cytosol_0. GTP 7 8 8 9 dihydrolase, no gene assigned. PROTEIN_ASSOCIATION:(AS40.fsa_assembly.RAST.CDS.192 or AS40.fsa_assembly.RAST.CDS.2738)
- 3 H2O + 7 8 Dihydroneopterin 3 triphosphate → 3 H plus + 3 Phosphate + Dihydroneopterin in the cytosol_0. 2 Amino 4 hydroxy 6 erythro 1 2 3 trihydroxypropyl dihydropteridine triphosphate phosphohydrolase alkaline optimum, no gene assigned. PROTEIN_ASSOCIATION:AS40.fsa_assembly.RAST.CDS.204
- Dihydroneopterin ⇌ Glycolaldehyde + 6 hydroxymethyl dihydropterin in the cytosol_0. 2 amino 4 hydroxy 6 D erythro 1 2 3 trihydroxypropyl 7 8 dihydropteridine glycolaldehyde lyase, no gene assigned. PROTEIN_ASSOCIATION:AS40.fsa_assembly.RAST.CDS.1222
- ATP + 6 hydroxymethyl dihydropterin → 2 Amino 4 hydroxy 6 hydroxymethyl 7 8 dihydropteridinediphosphate + H plus + AMP in the cytosol_0. ATP 2 amino 4 hydroxy 6 hydroxymethyl 7 8 dihydropteridine 6 pyrophosphotransferase, no gene assigned. PROTEIN_ASSOCIATION:AS40.fsa_assembly.RAST.CDS.854
- H2O + Choline sulfate → H plus + Sulfate + Choline in the cytosol_0. Choline sulfate sulfohydrolase, no gene assigned. PROTEIN_ASSOCIATION:(AS40.fsa_assembly.RAST.CDS.3444 or AS40.fsa_assembly.RAST.CDS.3612)
- ATP + H2O + GTP + Sulfate → PPi + H plus + Phosphate + GDP + APS in the cytosol_0. Sulfate adenyltransferase, no gene assigned. PROTEIN_ASSOCIATION:(AS40.fsa_assembly.RAST.CDS.245 and AS40.fsa_assembly.RAST.CDS.244)
- ATP + Sulfate → PPi + APS in the cytosol_0. ATP sulfate adenylyltransferase, no gene assigned. PROTEIN_ASSOCIATION:(AS40.fsa_assembly.RAST.CDS.245 or AS40.fsa_assembly.RAST.CDS.244)
- NAD + H2O + Aminoacetaldehyde → 2 H plus + NADH + Glycine in the cytosol_0. aldehyde dehydrogenase aminoacetaldehyde NAD, no gene assigned. PROTEIN_ASSOCIATION:(AS40.fsa_assembly.RAST.CDS.1989 or AS40.fsa_assembly.RAST.CDS.2973)
- ATP + Toxopyrimidine → H plus + ADP + 4 Amino 5 phosphomethyl 2 methylpyrimidine in the cytosol_0. ATP 4 amino 5 hydroxymethyl 2 methylpyrimidine 5 phosphotransferase, no gene assigned. PROTEIN_ASSOCIATION:AS40.fsa_assembly.RAST.CDS.2471
- 2 Oxo 6 aminocaproate → H plus + H2O + delta1 Piperideine 2 carboxylate in the cytosol_0. R04175, no gene assigned. PROTEIN_ASSOCIATION:Unknown
- CMP + H2O → Phosphate + Cytidine in the cytosol_0. Cytidine 5 monophosphate phosphohydrolase, no gene assigned. PROTEIN_ASSOCIATION:((AS40.fsa_assembly.RAST.CDS.3764 or AS40.fsa_assembly.RAST.CDS.3765) or AS40.fsa_assembly.RAST.CDS.1770 or AS40.fsa_assembly.RAST.CDS.3230)
- GTP + Cytidine → H plus + CMP + GDP in the cytosol_0. GTP cytidine 5 phosphotransferase, no gene assigned. PROTEIN_ASSOCIATION:AS40.fsa_assembly.RAST.CDS.498
- ATP + Cytidine → H plus + CMP + ADP in the cytosol_0. ATP cytidine 5 phosphotransferase, no gene assigned. PROTEIN_ASSOCIATION:AS40.fsa_assembly.RAST.CDS.498
- Cytidine + UTP → H plus + CMP + UDP in the cytosol_0. UTP cytidine 5 phosphotransferase, no gene assigned. PROTEIN_ASSOCIATION:AS40.fsa_assembly.RAST.CDS.498
- H2O + Nicotinamide ribonucleotide → Phosphate + N Ribosylnicotinamide in the cytosol_0. Nicotinamide ribonucleotide phosphohydrolase, no gene assigned. PROTEIN_ASSOCIATION:((AS40.fsa_assembly.RAST.CDS.3765 or AS40.fsa_assembly.RAST.CDS.3764) or AS40.fsa_assembly.RAST.CDS.1770)
- H2O + Ala Leu → L Alanine + L Leucine in the cytosol_0. RXN0 6979c, no gene assigned. PROTEIN_ASSOCIATION:AS40.fsa_assembly.RAST.CDS.2322
- ATP + L Homoserine → H plus + ADP + O Phospho L homoserine in the cytosol_0. ATP L homoserine O phosphotransferase, no gene assigned. PROTEIN_ASSOCIATION:(AS40.fsa_assembly.RAST.CDS.3201 or AS40.fsa_assembly.RAST.CDS.1127)
- H2O + O Phospho L homoserine → Phosphate + L Threonine in the cytosol_0. O phospho L homoserine phosphate lyase adding waterL threonine forming, no gene assigned. PROTEIN_ASSOCIATION:AS40.fsa_assembly.RAST.CDS.3202
- D Galactonate → H2O + 2 Dehydro 3 deoxy D galactonate in the cytosol_0. D Galactonate hydro lyase, no gene assigned. PROTEIN_ASSOCIATION:AS40.fsa_assembly.RAST.CDS.3466
- L 2 Amino 6 oxopimelate → H plus + H2O + tetrahydrodipicolinate in the cytosol_0. R04336, no gene assigned. PROTEIN_ASSOCIATION:Unknown
- D Galacturonate ⇌ D Tagaturonate in the cytosol_0. D Galacturonate aldose ketose isomerase, no gene assigned. PROTEIN_ASSOCIATION:AS40.fsa_assembly.RAST.CDS.2888
- galacturonate ⇌ D Tagaturonate in the cytosol_0. D Galacturonate aldose ketose isomerase, no gene assigned. PROTEIN_ASSOCIATION:AS40.fsa_assembly.RAST.CDS.2888